Transport in Vibrio campbellii
Subsystem of 680.0 (lanl/friendlyNets), a genome-scale metabolic model of Vibrio campbellii. It holds 128 reactions and 223 genes.
The model file names no subsystems; reactions are grouped by the subsystem or pathway that their identifiers have in BiGG, VMH, KEGG or MetaCyc, so a group may be only a fragment of its pathway.

- H+ [extracellular space] + Fumarate [extracellular space] <=> Fumarate [cytosol] + H+ [cytosol]. Transport of dicarboxylates, extracellular (EC 2.A.56.-.-), encoded by C1N50_RS01100 [WP_005428800.1] or C1N50_RS20820 [WP_045367869.1] or WP_005430879.1 or WP_038888697.1.
- H2 [cytosol] + Ubiquinone-8 [cytosol] + 2 H+ [cytosol] => Ubiquinol-8 [cytosol] + 2 H+ [extracellular space]. hydrogenase (ubiquinone-8: 2 protons) (periplasm) (EC 1.18.99.1), encoded by WP_077262751.1 or WP_077262635.1 or cydA [WP_038889167.1].
- Succinate [extracellular space] + H+ [extracellular space] <=> Succinate [cytosol] + H+ [cytosol]. Transport of succinate, extracellular (EC 2.A.56.-.-), encoded by C1N50_RS01100 [WP_005428800.1] or C1N50_RS13410 [WP_005424684.1] or C1N50_RS20820 [WP_045367869.1] or WP_005430879.1 or WP_038888697.1.
- Succinate [extracellular space] + 3 H+ [extracellular space] <=> Succinate [cytosol] + 3 H+ [cytosol]. Succintate transport via proton symport (3 H), encoded by C1N50_RS01100 [WP_005428800.1] or C1N50_RS20820 [WP_045367869.1].
- L-methionine R-oxide [extracellular space] + H2O [cytosol] + ATP [cytosol] => L-methionine R-oxide [cytosol] + ADP [cytosol] + Phosphate [cytosol] + H+ [cytosol]. L-methionine R-oxide transport via ABC system, encoded by C1N50_RS12970 [WP_005432672.1] and WP_045370441.1.
- Pb [cytosol] + H2O [cytosol] + ATP [cytosol] => Pb [extracellular space] + ADP [cytosol] + Phosphate [cytosol] + H+ [cytosol]. Lead (Pb+2) ABC transporter, encoded by WP_077261748.1 or WP_077261817.1.
- PPi [cytosol] + H+ [cytosol] => PPi [extracellular space] + H+ [extracellular space]. phosphate ABC transporter permease protein, encoded by WP_077261916.1.
- Putrescine [extracellular space] + H+ [extracellular space] => H+ [cytosol] + Putrescine [cytosol]. Transport of putrescine, extracellular, encoded by WP_077262702.1.
- Ornithine [cytosol] + Putrescine [extracellular space] <=> Ornithine [extracellular space] + Putrescine [cytosol]. putrescine/ornithine antiporter (periplasm), encoded by WP_077262702.1.
- Ornithine [extracellular space] + H2O [cytosol] + ATP [cytosol] => Ornithine [cytosol] + ADP [cytosol] + Phosphate [cytosol] + H+ [cytosol]. ornithine transport via ABC system (EC 3.6.3.21), encoded by C1N50_RS11400 [WP_045377857.1] or WP_009698306.1 or WP_005446708.1 or WP_005534023.1.
- Salicin [extracellular space] + Phosphoenolpyruvate [cytosol] <=> Salicin-6P [cytosol] + Pyruvate [cytosol]. salicin transport via PEP:Pyr PTS, encoded by ptsI [WP_010643347.1].
- GLUM [extracellular space] + Phosphoenolpyruvate [cytosol] <=> D-Glucosamine phosphate [cytosol] + Pyruvate [cytosol]. D-glucosamine transport via PEP:Pyr PTS, encoded by ptsI [WP_010643347.1].
- D-Fructose [extracellular space] + Phosphoenolpyruvate [cytosol] <=> D-fructose-1-phosphate [cytosol] + Pyruvate [cytosol]. D-fructose transport via PEP:Pyr PTS, encoded by ptsI [WP_010643347.1] or WP_077263120.1 or WP_038870415.1 or WP_045395785.1 or C1N50_RS23530 [WP_005453038.1] or WP_038870415.1 or WP_045395785.1 or C1N50_RS23530 [WP_005453038.1] or WP_038870415.1 or WP_077263120.1.
- D-Mannitol [extracellular space] + Phosphoenolpyruvate [cytosol] <=> D-mannitol-1-phosphate [cytosol] + Pyruvate [cytosol]. mannitol transport via PEP:Pyr PTS, encoded by C1N50_RS22490 [WP_005425097.1] or ptsI [WP_010643347.1] or WP_077261922.1 or WP_155771325.1 or WP_077261922.1 or WP_155771325.1 or WP_077261922.1.
- Maltose [extracellular space] + Phosphoenolpyruvate [cytosol] <=> maltose-6-phosphate [cytosol] + Pyruvate [cytosol]. maltose transport via PEP:Pyr PTS, encoded by WP_005438917.1 or WP_005429213.1 or ptsI [WP_010643347.1].
- Sucrose [extracellular space] + Phosphoenolpyruvate [cytosol] <=> 6-Phosphosucrose [cytosol] + Pyruvate [cytosol]. sucrose transport via PEP:Pyr PTS, encoded by ptsI [WP_010643347.1].
- Dulcose [extracellular space] + Phosphoenolpyruvate [cytosol] <=> Galactitol 1-phosphate [cytosol] + Pyruvate [cytosol]. Galactitol transport via PEP:Pyr PTS, encoded by ptsI [WP_010643347.1].
- N-Acetyl-D-glucosamine [extracellular space] + Phosphoenolpyruvate [cytosol] <=> Pyruvate [cytosol] + N-Acetyl-D-glucosamine 6-phosphate [cytosol]. N-Acetyl-D-glucosamine transport via PEP:Pyr PTS, encoded by ptsI [WP_010643347.1].
- Ursin [extracellular space] + Phosphoenolpyruvate [cytosol] <=> Arbutin-6P [cytosol] + Pyruvate [cytosol]. arbutin transport via PEP:Pyr PTS, encoded by ptsI [WP_010643347.1].
- Sorbitol [extracellular space] + Phosphoenolpyruvate [cytosol] <=> Sorbitol 6-phosphate [cytosol] + Pyruvate [cytosol]. D-sorbitol transport via PEP:Pyr PTS (periplasm), encoded by ptsI [WP_010643347.1].
- D-Mannose [extracellular space] + Phosphoenolpyruvate [cytosol] <=> D-mannose-6-phosphate [cytosol] + Pyruvate [cytosol]. D-mannose transport via PEP:Pyr PTS, encoded by ptsI [WP_010643347.1] or WP_077263324.1 or WP_077263324.1 or WP_077263324.1.
- D-Glucose [extracellular space] + Phosphoenolpyruvate [cytosol] <=> Pyruvate [cytosol] + D-glucose-6-phosphate [cytosol]. D-glucose transport via PEP:Pyr PTS, encoded by C1N50_RS12440 [WP_005436894.1] or ptsI [WP_010643347.1] or WP_077262244.1 or ptsG [WP_012128449.1] or WP_077263424.1 or WP_005531297.1 or WP_038890408.1 or crr [WP_005425608.1] or WP_077262244.1 or ptsG [WP_012128449.1].
- TRHL [extracellular space] + Phosphoenolpyruvate [cytosol] <=> Pyruvate [cytosol] + Trehalose 6-phosphate [cytosol]. trehalose transport via PEP:Pyr PTS, encoded by ptsI [WP_010643347.1] or treB [WP_038891676.1] or treB [WP_038891676.1].
- N-Acetylmuramate [extracellular space] + Phosphoenolpyruvate [cytosol] <=> Pyruvate [cytosol] + MurNAc 6-phosphate [cytosol]. N-acetylmuramate transport via PEP:Pyr PTS (periplasm), encoded by WP_077262607.1 or WP_077262607.1.
- D-glucose-6-phosphate [extracellular space] + 2 Phosphate [cytosol] <=> D-glucose-6-phosphate [cytosol] + 2 Phosphate [extracellular space]. Glucose-6-phosphate transport via phosphate antiport, encoded by WP_077263071.1.
- D-mannose-6-phosphate [extracellular space] + 2 Phosphate [cytosol] <=> 2 Phosphate [extracellular space] + D-mannose-6-phosphate [cytosol]. Mannose-6-phosphate transport via phosphate antiport (periplasm), encoded by WP_077263071.1.
- L-Proline [extracellular space] + Na+ [extracellular space] <=> L-Proline [cytosol] + Na+ [cytosol]. Na+/Proline-L symporter, encoded by WP_077262615.1.
- Cd2+ [cytosol] + H2O [cytosol] + ATP [cytosol] => Cd2+ [extracellular space] + ADP [cytosol] + Phosphate [cytosol] + H+ [cytosol]. Cadmium-translocating P-type ATPase (EC 3.6.3.3, 3.6.3.46, 3.A.3.-.-), encoded by WP_077261748.1 or WP_077261817.1.
- Cbl [extracellular space] + H2O [cytosol] + ATP [cytosol] => Cbl [cytosol] + ADP [cytosol] + Phosphate [cytosol] + H+ [cytosol]. Cob(1)alamin transport via ABC system (periplasm) (EC 3.6.3.33), encoded by WP_077261901.1 or WP_077262090.1 or WP_077261543.1 or btuC [WP_009697375.1].
- Glycerol-3-phosphate [extracellular space] + H2O [cytosol] + ATP [cytosol] => ADP [cytosol] + Phosphate [cytosol] + H+ [cytosol] + Glycerol-3-phosphate [cytosol]. ATP phosphohydrolase (glycerol-3-phosphate-importing) (EC 3.6.3.20, 7.6.2.j), encoded by WP_077262868.1 or WP_077262869.1 or WP_038889730.1 or WP_005426429.1.
- H+ [extracellular space] + Glycerol-3-phosphate [extracellular space] <=> H+ [cytosol] + Glycerol-3-phosphate [cytosol]. glycerol-3-phosphate transport in via proton symport, encoded by glpT [WP_005427324.1].
- H2O [cytosol] => H2O [extracellular space]. H2Ot5, encoded by WP_077262352.1.
- L-Glutamate [extracellular space] + Na+ [extracellular space] <=> L-Glutamate [cytosol] + Na+ [cytosol]. Na+/glutamate symport, encoded by WP_005428834.1 or WP_005428854.1 or WP_077261337.1 or C1N50_RS06050 [WP_005431192.1] or WP_050913993.1 or C1N50_RS13240 [WP_010648318.1] or WP_077263328.1.
- L-Glutamate [extracellular space] + H+ [extracellular space] <=> L-Glutamate [cytosol] + H+ [cytosol]. GLUt2, encoded by C1N50_RS06050 [WP_005431192.1] or C1N50_RS13240 [WP_010648318.1] or C1N50_RS23925 [WP_005429278.1].
- Ca2+ [cytosol] + H+ [extracellular space] <=> Ca2+ [extracellular space] + H+ [cytosol]. calcium transport in/out via proton antiporter (EC 2.A.19.-.-), encoded by C1N50_RS02175 [WP_038891160.1].
- NADH [cytosol] + NADP [cytosol] + 2 H+ [extracellular space] <=> NAD [cytosol] + NADPH [cytosol] + 2 H+ [cytosol]. NAD(P) transhydrogenase (periplasm) (EC 1.6.1.1), encoded by WP_005427189.1 or sthA [WP_005451988.1] or WP_005427189.1 or WP_005427135.1.
- Cys-Gly [extracellular space] + H2O [cytosol] + ATP [cytosol] => Cys-Gly [cytosol] + ADP [cytosol] + Phosphate [cytosol] + H+ [cytosol]. oligopeptide-transporting ATPase (EC 3.6.3.23, 3.A.1.5.-), encoded by WP_005533493.1 or WP_005533491.1 or C1N50_RS16165 [WP_005533496.1].
- NH3 [extracellular space] <=> NH3 [cytosol]. Ammonia transport via diffusion, encoded by C1N50_RS03245 [WP_038891971.1].
- Ni2+ [extracellular space] + H2O [cytosol] + ATP [cytosol] => Ni2+ [cytosol] + ADP [cytosol] + Phosphate [cytosol] + H+ [cytosol]. nickel transport via ABC system (EC 3.6.3.24, 7.2.2.i), encoded by WP_077201980.1 or C1N50_RS15600 [WP_005430191.1] or C1N50_RS15595 [WP_005529144.1] or C1N50_RS15610 [WP_005430115.1] or C1N50_RS16170 [WP_038890162.1] or C1N50_RS15615 [WP_005430070.1].
- K+ [extracellular space] + H+ [extracellular space] <=> K+ [cytosol] + H+ [cytosol]. potassium irreversible transport via proton symporter (EC 2.A.37.-.-), encoded by trkA [WP_005429806.1] or C1N50_RS00090 [WP_005426035.1] or WP_051119325.1 or WP_077262579.1.
- Nicotinamide ribonucleotide [extracellular space] <=> Nicotinamide ribonucleotide [cytosol]. NMN permease (periplasm), encoded by WP_010647069.1.
- Phosphate [extracellular space] + H2O [cytosol] + ATP [cytosol] => ADP [cytosol] + 2 Phosphate [cytosol] + H+ [cytosol]. phosphate-transporting ATPase (EC 3.6.3.27, 3.A.1.7.-, 7.3.2.1), encoded by WP_005432164.1 or WP_045373685.1 or WP_077261875.1 or WP_077261873.1 or pstC [WP_009704934.1] or WP_005424834.1 or WP_005432159.1 or WP_005374479.1 or WP_077262871.1 or WP_050918839.1 or pstA [WP_005441059.1].
- 0.5 O2 [cytosol] + 2.5 H+ [cytosol] + Ubiquinol-8 [cytosol] => H2O [cytosol] + 2.5 H+ [extracellular space] + Ubiquinone-8 [cytosol]. cytochrome oxidase bo3 (ubiquinol-8: 2.5 protons), encoded by cyoD [WP_005431558.1] or WP_077261793.1 or cyoA [WP_005431534.1] or (petA [WP_005436095.1] and C1N50_RS14350 [WP_005436097.1]) or cyoC [WP_005431496.1] or WP_005532284.1 or ((cydB [WP_038889166.1] or cydB [WP_077262750.1]) and (WP_077262751.1 or WP_077262635.1 or cydA [WP_038889167.1])).
- Zn2+ [extracellular space] + H2O [cytosol] + ATP [cytosol] => Zn2+ [cytosol] + ADP [cytosol] + Phosphate [cytosol] + H+ [cytosol]. zinc transport via ABC system (EC 3.A.1.15.-, 7.2.2.s), encoded by znuB [WP_045377675.1] or WP_077262851.1 or znuC [WP_038892101.1] or WP_077262850.1 or WP_077261792.1.
- Palmitate [extracellular space] + H+ [extracellular space] <=> H+ [cytosol] + Palmitate [cytosol]. Hexadecanoate transport via proton symport, encoded by WP_077263103.1 or WP_077263017.1 or WP_077262876.1 or WP_077261582.1 or WP_077262340.1 or WP_077262341.1.
- L-Histidine [extracellular space] + H2O [cytosol] + ATP [cytosol] => ADP [cytosol] + Phosphate [cytosol] + H+ [cytosol] + L-Histidine [cytosol]. ATP phosphohydrolase (polar-amino-acid-importing) (EC 3.6.3.21), encoded by WP_009698306.1 or WP_005534023.1.
- Deoxycytidine [extracellular space] + H+ [extracellular space] <=> H+ [cytosol] + Deoxycytidine [cytosol]. Transport of deoxycytidine, extracellular, encoded by C1N50_RS11970 [WP_005430867.1] or WP_005431894.1 or WP_077263440.1.
- Melibiose [extracellular space] + H+ [extracellular space] <=> Melibiose [cytosol] + H+ [cytosol]. melibiose transport in via symport, encoded by WP_005438913.1 or WP_045400493.1.
- L-Serine [extracellular space] + H+ [extracellular space] <=> L-Serine [cytosol] + H+ [cytosol]. SERt2 (EC 2.A.42.-.-), encoded by WP_009706862.1 or WP_077263179.1.
- Carnitine [extracellular space] + H+ [extracellular space] <=> Carnitine [cytosol] + H+ [cytosol]. L-carnitine outward transport (H+ antiport), encoded by WP_077263200.1 or WP_045400428.1 or C1N50_RS04950 [WP_005432991.1].
- Acetate [extracellular space] + H+ [extracellular space] <=> Acetate [cytosol] + H+ [cytosol]. acetate reversible transport via proton symport (EC 2.A.1.13.-), encoded by C1N50_RS13410 [WP_005424684.1].
- D-Methionine [extracellular space] + H2O [cytosol] + ATP [cytosol] => D-Methionine [cytosol] + ADP [cytosol] + Phosphate [cytosol] + H+ [cytosol]. D-methionine transport via ABC system (EC 7.4.2.j), encoded by C1N50_RS12970 [WP_005432672.1] and WP_045370441.1.
- L-Aspartate [extracellular space] + H+ [extracellular space] <=> L-Aspartate [cytosol] + H+ [cytosol]. Aspartate-H+ symport, encoded by C1N50_RS06050 [WP_005431192.1] or C1N50_RS13240 [WP_010648318.1] or C1N50_RS23925 [WP_005429278.1].
- L-Aspartate [extracellular space] + 3 H+ [extracellular space] <=> L-Aspartate [cytosol] + 3 H+ [cytosol]. L-asparate transport via proton symport (3 H), encoded by C1N50_RS01100 [WP_005428800.1] or C1N50_RS20820 [WP_045367869.1].
- L-Alanine [extracellular space] + H+ [extracellular space] <=> L-Alanine [cytosol] + H+ [cytosol]. L-alanine transport in via proton symport, encoded by C1N50_RS14030 [WP_038889001.1].
- L-Alanine [extracellular space] + Na+ [extracellular space] <=> L-Alanine [cytosol] + Na+ [cytosol]. Alanine-Sodium symporter, encoded by C1N50_RS14030 [WP_038889001.1].
- Gly-Cys [extracellular space] + H2O [cytosol] + ATP [cytosol] => ADP [cytosol] + Phosphate [cytosol] + H+ [cytosol] + Gly-Cys [cytosol]. Gly-Cys ABC transporters (EC 3.A.1.5.-), encoded by WP_077262598.1 or WP_005433248.1 or oppD [WP_010449362.1].
- H2O [cytosol] + ATP [cytosol] + Putrescine [extracellular space] => ADP [cytosol] + Phosphate [cytosol] + H+ [cytosol] + Putrescine [cytosol]. putrescine transport via ABC system (EC 3.6.3.31), encoded by WP_005389180.1 or WP_038890245.1 or WP_009706099.1 or WP_224727054.1 or WP_038890247.1.
- XAN [extracellular space] + H+ [extracellular space] <=> H+ [cytosol] + XAN [cytosol]. Xanthine ion-coupled transport (EC 2.A.40.-.-), encoded by C1N50_RS15690 [WP_009698969.1] or C1N50_RS15690 [WP_009698969.1].
- Phenylpropanoate [extracellular space] + H+ [extracellular space] <=> Phenylpropanoate [cytosol] + H+ [cytosol]. 3-phenylpropionate transport via proton symport, reversible (periplasm), encoded by WP_077262102.1.
- Amylotriose [extracellular space] + H2O [cytosol] + ATP [cytosol] => Amylotriose [cytosol] + ADP [cytosol] + Phosphate [cytosol] + H+ [cytosol]. ATP phosphohydrolase (disaccharide-importing) (EC 3.6.3.18), encoded by WP_005438917.1 or WP_005429213.1 or ((C1N50_RS07575 [WP_005433806.1] or malK [WP_005432007.1]) and WP_231116660.1).
- Heme [extracellular space] + H2O [cytosol] + ATP [cytosol] => ADP [cytosol] + Phosphate [cytosol] + Heme [cytosol] + H+ [cytosol]. Heme transport via ABC system, encoded by C1N50_RS04645 [WP_005433101.1] or ccmA [WP_005433131.1] or ccmD [WP_005433154.1] or ccmB [WP_005433124.1].
- D-Alanine [extracellular space] + H+ [extracellular space] <=> H+ [cytosol] + D-Alanine [cytosol]. D-alanine transport via proton symport (EC 2.A.3.1.-), encoded by C1N50_RS14030 [WP_038889001.1].
- Cytosine [extracellular space] + H+ [extracellular space] <=> H+ [cytosol] + Cytosine [cytosol]. cytosine transport in via proton symport, encoded by codB [WP_005433460.1].
- Fe2+ [cytosol] <=> Fe2+ [extracellular space]. iron (II) transport via diffusion (extracellular to periplasm), encoded by WP_077261791.1.
- H2O [cytosol] + ATP [cytosol] + Maltose [extracellular space] => ADP [cytosol] + Phosphate [cytosol] + H+ [cytosol] + Maltose [cytosol]. Maltose-ABC transport (EC 3.6.3.18, 3.6.3.19, 3.A.1.1.-), encoded by WP_005438917.1 or WP_005429213.1 or WP_005453407.1 or WP_230624531.1 or WP_010453544.1 or malG [WP_005432001.1] or WP_231116660.1 or malE [WP_005432005.1] or WP_005433890.1 or C1N50_RS25130 [WP_009706754.1] or C1N50_RS07575 [WP_005433806.1] or malK [WP_005432007.1].
- L-Lactate [extracellular space] + H+ [extracellular space] <=> H+ [cytosol] + L-Lactate [cytosol]. L-lactate reversible transport via proton symport, encoded by WP_077263365.1.
- BET [extracellular space] + H2O [cytosol] + ATP [cytosol] => ADP [cytosol] + Phosphate [cytosol] + H+ [cytosol] + BET [cytosol]. Glycine betaine transport via ABC system (EC 3.A.1.12.-), encoded by WP_077262789.1 or WP_077262791.1 or WP_005429514.1.
- H+ [extracellular space] + BET [extracellular space] <=> H+ [cytosol] + BET [cytosol]. Glycine betaine transport via proton symport, reversible (EC 2.A.1.6.-), encoded by WP_077263200.1 or WP_045400428.1 or C1N50_RS04950 [WP_005432991.1].
- Phosphate [cytosol] + H+ [cytosol] => Phosphate [extracellular space] + H+ [extracellular space]. Inorganic phosphate transporter (EC 2.A.20.-.-), encoded by WP_077261916.1.
- Sulfate [extracellular space] + H2O [cytosol] + ATP [cytosol] => ADP [cytosol] + Phosphate [cytosol] + Sulfate [cytosol] + H+ [cytosol]. sulfate-transporting ATPase (EC 3.6.3.25), encoded by cysZ [WP_038892169.1].
- Sulfate [extracellular space] + H+ [extracellular space] <=> Sulfate [cytosol] + H+ [cytosol]. sulfate transport in via proton symport (EC 2.A.53.-.-), encoded by WP_077262574.1 or WP_077262386.1 or WP_077261622.1.
- H+ [cytosol] + Na+ [extracellular space] <=> H+ [extracellular space] + Na+ [cytosol]. Proton sodium antiport, encoded by WP_077262144.1 or WP_038889866.1 or WP_077261860.1 or WP_077261860.1 or nhaA [WP_045378335.1] or C1N50_RS02175 [WP_038891160.1] or WP_077263404.1 or WP_077262568.1.
- 2 H+ [cytosol] + Nitrate [cytosol] + Menaquinol 8 [cytosol] <=> H2O [cytosol] + 2 H+ [extracellular space] + Nitrite [cytosol] + Menaquinone 8 [cytosol]. Nitrate reductase (Menaquinol-8) (periplasm), encoded by WP_077263057.1.
- Cytochrome-C-red [cytosol] + 3 H+ [extracellular space] + Nitrate [cytosol] <=> Cytochrome-C-ox [cytosol] + H2O [cytosol] + Nitrite [cytosol]. Nitrate reductase cytochrome-c type (2 protons translocated), encoded by nirD [WP_005387969.1] or WP_077263057.1 or C1N50_RS18745 [WP_005537128.1] or C1N50_RS18740 [WP_005433285.1] or WP_005432224.1 or WP_077263360.1 or napA [WP_005433339.1].
- H2O [cytosol] + ATP [cytosol] + L-Proline [extracellular space] => ADP [cytosol] + Phosphate [cytosol] + H+ [cytosol] + L-Proline [cytosol]. nonpolar-amino-acid-transporting ATPase (EC 3.6.3.22), encoded by WP_077262789.1 or WP_077262791.1 or WP_005429514.1.
- Myristic acid [extracellular space] + H+ [extracellular space] <=> H+ [cytosol] + Myristic acid [cytosol]. Tetradecanoate transport via proton symport, encoded by WP_077263103.1 or WP_077263017.1 or WP_077262876.1 or WP_077261582.1 or WP_077262340.1 or WP_077262341.1.
- Mn2+ [extracellular space] + H+ [extracellular space] => Mn2+ [cytosol] + H+ [cytosol]. manganese transport in via proton symport (EC 2.A.55.-.-), encoded by WP_077263412.1.
- 2 H+ [cytosol] + Nitrate [cytosol] + Ubiquinol-8 [cytosol] => H2O [cytosol] + 2 H+ [extracellular space] + Nitrite [cytosol] + Ubiquinone-8 [cytosol]. Nitrate reductase (Ubiquinol-8) (periplasm) (EC 1.7.99.4), encoded by C1N50_RS18745 [WP_005537128.1] and WP_077263360.1 and WP_005432224.1 and C1N50_RS18740 [WP_005433285.1].
- L-Methionine S-oxide [extracellular space] + H2O [cytosol] + ATP [cytosol] => ADP [cytosol] + Phosphate [cytosol] + H+ [cytosol] + L-Methionine S-oxide [cytosol]. L-methionine S-oxide transport via ABC system, encoded by C1N50_RS12970 [WP_005432672.1] and WP_045370441.1.
- Hg2+ [cytosol] + H2O [cytosol] + ATP [cytosol] => Hg2+ [extracellular space] + ADP [cytosol] + Phosphate [cytosol] + H+ [cytosol]. Mercury (Hg+2) ABC transporter (periplasm), encoded by WP_077261748.1 or WP_077261817.1.
- Phosphate [extracellular space] + 3 Na+ [extracellular space] <=> Phosphate [cytosol] + 3 Na+ [cytosol]. phosphate transport in/out via three Na+ symporter (EC 2.A.58.-.-), encoded by C1N50_RS13915 [WP_029388715.1].
- L-Arginine [extracellular space] + H2O [cytosol] + ATP [cytosol] => ADP [cytosol] + Phosphate [cytosol] + L-Arginine [cytosol] + H+ [cytosol]. ATP phosphohydrolase (polar-amino-acid-importing) (EC 3.6.3.21, 3.A.1.3.-), encoded by C1N50_RS11400 [WP_045377857.1] or WP_005388569.1 or artQ [WP_005388570.1] or C1N50_RS19355 [WP_005431576.1] or WP_005446708.1 or WP_038889358.1.
- 0.5 O2 [cytosol] + 2 H+ [cytosol] + Menaquinol 8 [cytosol] => H2O [cytosol] + 2 H+ [extracellular space] + Menaquinone 8 [cytosol]. cytochrome oxidase bd (menaquinol-8: 2 protons) (periplasm), encoded by WP_077262751.1 or WP_077262635.1 or cydA [WP_038889167.1] or C1N50_RS14350 [WP_005436097.1] or cyoA [WP_005431534.1] or cyoC [WP_005431496.1] or petA [WP_005436095.1] or cydB [WP_038889166.1] or cydB [WP_077262750.1] or WP_077261793.1 or cyoD [WP_005431558.1] or WP_005532284.1.
- D-Ribose [extracellular space] + H2O [cytosol] + ATP [cytosol] => ADP [cytosol] + Phosphate [cytosol] + H+ [cytosol] + D-Ribose [cytosol]. monosaccharide-transporting ATPase (EC 3.6.3.17), encoded by WP_038888341.1 or rbsC [WP_005431792.1] or rbsD [WP_038888346.1] or WP_077262959.1.
- 0.5 O2 [cytosol] + 6 H+ [cytosol] + 2 Cytochrome c2+ [cytosol] => H2O [cytosol] + 4 H+ [extracellular space] + 2 Cytochrome c3+ [cytosol]. cytochrome-c oxidase (H+/e- = 2) (EC 1.9.3.1), encoded by WP_005425998.1 and WP_077201558.1 and WP_010452572.1.
- Maltohexaose [extracellular space] + H2O [cytosol] + ATP [cytosol] => ADP [cytosol] + Phosphate [cytosol] + H+ [cytosol] + Maltohexaose [cytosol]. maltohexaose transport via ABC system (periplasm), encoded by WP_005438917.1 or WP_005429213.1 or WP_231116660.1 or C1N50_RS07575 [WP_005433806.1] or malK [WP_005432007.1].
- L-Tyrosine [extracellular space] + H+ [extracellular space] <=> H+ [cytosol] + L-Tyrosine [cytosol]. TYRt6 (EC 2.A.3.1.-), encoded by C1N50_RS22445 [WP_005425080.1] or WP_038889447.1.
- H+ [extracellular space] + K+ [cytosol] <=> H+ [cytosol] + K+ [extracellular space]. potassium transport out via proton antiport (EC 2.A.37.-.-), encoded by WP_077262129.1.
- Vitamin B12 [extracellular space] + H2O [cytosol] + ATP [cytosol] => Vitamin B12 [cytosol] + ADP [cytosol] + Phosphate [cytosol] + H+ [cytosol]. Vitamin ABC transport, encoded by WP_077261901.1 or WP_077261543.1 or btuC [WP_009697375.1].
- Choline [extracellular space] + H+ [extracellular space] <=> H+ [cytosol] + Choline [cytosol]. choline transport via proton symport (periplasm), encoded by WP_077263200.1 or WP_045400428.1 or C1N50_RS04950 [WP_005432991.1] or WP_005426402.1 or C1N50_RS06350 [WP_005429718.1] or WP_005433884.1.
- Uracil [extracellular space] + H+ [extracellular space] <=> H+ [cytosol] + Uracil [cytosol]. Uracil permease (EC 2.A.40.-.-), encoded by C1N50_RS04340 [WP_045381631.1] or C1N50_RS04340 [WP_045381631.1].
- ocdca [extracellular space] + H+ [extracellular space] <=> H+ [cytosol] + ocdca [cytosol]. Octadecanoate transport via proton symport, encoded by WP_077263103.1 or WP_077263017.1 or WP_077262876.1 or WP_077261582.1 or WP_077262340.1 or WP_077262341.1.
- K+ [extracellular space] <=> K+ [cytosol]. Potassium uptake (EC 1.A.1.-.-), encoded by WP_077261854.1 or WP_077261519.1 or WP_077261463.1.
- Thiamin [extracellular space] + H2O [cytosol] + ATP [cytosol] => ADP [cytosol] + Phosphate [cytosol] + H+ [cytosol] + Thiamin [cytosol]. thiamine transport via ABC system (EC 7.6.2.p), encoded by WP_077261933.1 and WP_047480444.1 and WP_077261934.1.
- L-Malate [extracellular space] + H+ [extracellular space] <=> H+ [cytosol] + L-Malate [cytosol]. Maltose permease MAL31 (EC 2.A.56.-.-), encoded by C1N50_RS01100 [WP_005428800.1] or C1N50_RS20820 [WP_045367869.1].
- L-Fucose 1-phosphate [extracellular space] + 2 Phosphate [cytosol] <=> L-Fucose 1-phosphate [cytosol] + 2 Phosphate [extracellular space]. Fucose 1-phosphate transport via phosphate antiport, encoded by WP_077263071.1.
- Ciliatine [extracellular space] + H2O [cytosol] + ATP [cytosol] => ADP [cytosol] + Phosphate [cytosol] + H+ [cytosol] + Ciliatine [cytosol]. 2-Aminoethylphosphonate transport via ABC system, encoded by WP_077263419.1 or WP_077263420.1 or C1N50_RS17040 [WP_005384363.1].
- Chitobiose [extracellular space] + H2O [cytosol] + ATP [cytosol] => ADP [cytosol] + Phosphate [cytosol] + H+ [cytosol] + Chitobiose [cytosol]. ATP phosphohydrolase (disaccharide-importing) (EC 3.6.3.18), encoded by WP_038888527.1 or C1N50_RS03290 [WP_012128843.1] or WP_077262561.1 or WP_005425281.1 or C1N50_RS03305 [WP_005425282.1] or WP_077262560.1 or C1N50_RS03295 [WP_005425284.1] or WP_038887923.1 or WP_009706761.1 or WP_077262210.1.
- Calomide [extracellular space] + H2O [cytosol] + ATP [cytosol] => ADP [cytosol] + Phosphate [cytosol] + H+ [cytosol] + Calomide [cytosol]. Adenosylcobalamin transport via ABC system (periplasm) (EC 3.6.3.33), encoded by btuC [WP_009697375.1] or WP_077261901.1 or WP_077261543.1.
- Ala-Ala [extracellular space] + H2O [cytosol] + ATP [cytosol] => ADP [cytosol] + Phosphate [cytosol] + H+ [cytosol] + Ala-Ala [cytosol]. D-alanyl-D-alanine (DalaDala) transport via ABC system (periplasm) (EC 3.6.3.23), encoded by WP_005533493.1 or WP_005533491.1 or C1N50_RS16165 [WP_005533496.1].
- H+ [extracellular space] + L-Valine [cytosol] <=> L-Valine [extracellular space] + H+ [cytosol]. L-valine:proton antiport, encoded by WP_077263256.1.
- H+ [extracellular space] + L-Leucine [cytosol] <=> L-Leucine [extracellular space] + H+ [cytosol]. L-leucine transport in via proton antiport (vacuolar), encoded by WP_077263256.1.
- H+ [extracellular space] + L-Isoleucine [cytosol] <=> L-Isoleucine [extracellular space] + H+ [cytosol]. L-isoleucine transport in via proton antiport (vacuolar), encoded by WP_077263256.1.
- 2 Cl- [extracellular space] + H+ [cytosol] <=> 2 Cl- [cytosol] + H+ [extracellular space]. Chloride/proton antiport, encoded by clcA [WP_038888437.1].
- Mg [extracellular space] + H2O [cytosol] + ATP [cytosol] => Mg [cytosol] + ADP [cytosol] + Phosphate [cytosol] + H+ [cytosol]. Mg2+-importing ATPase (EC 3.6.3.2, 7.2.2.m), no gene assigned.
- fe3 [extracellular space] + H2O [cytosol] + ATP [cytosol] => ADP [cytosol] + Phosphate [cytosol] + H+ [cytosol] + fe3 [cytosol]. ATP phosphohydrolase (ferric-ion-transporting) (EC 3.6.3.30, 7.2.2.e), no gene assigned.
- O2 [extracellular space] <=> O2 [cytosol]. O2 transport via diffusion, no gene assigned.
- Methanol [extracellular space] <=> Methanol [cytosol]. Methanol diffusion, no gene assigned.
- CO2 [extracellular space] <=> CO2 [cytosol]. CO2 transporter via diffusion, no gene assigned.
- Co2+ [extracellular space] => Co2+ [cytosol]. cobalt (Co+2) transport via diffusion (extracellular to periplasm), no gene assigned.
- H2O [cytosol] + ATP [cytosol] + BIOT [extracellular space] => ADP [cytosol] + Phosphate [cytosol] + H+ [cytosol] + BIOT [cytosol]. Biotin ABC transporter, no gene assigned.
- 2 H+ [cytosol] + Mg [extracellular space] => 2 H+ [extracellular space] + Mg [cytosol]. magnesium (Mg+2) transport in/out via proton antiport (periplasm), no gene assigned.
- H+ [cytosol] + fe3 [extracellular space] => H+ [extracellular space] + fe3 [cytosol]. TRANS-RXNBWI-115525, no gene assigned.
- 4-Hydroxybenzoate [extracellular space] + H+ [extracellular space] <=> 4-Hydroxybenzoate [cytosol] + H+ [cytosol]. 4-Hydroxybenzoate transport via proton symport, encoded by WP_077262689.1.
- H+ [extracellular space] + 4-Hydroxybenzoate [cytosol] => H+ [cytosol] + 4-Hydroxybenzoate [extracellular space]. Transport of 4-hydroxybenzoate, no gene assigned.
- L-Lysine [extracellular space] + H+ [extracellular space] + Cadaverine [cytosol] <=> Cadaverine [extracellular space] + L-Lysine [cytosol] + H+ [cytosol]. Lysine/Cadaverine antiporter (periplasm), encoded by WP_045372949.1.
- L-Lysine [cytosol] + H+ [extracellular space] <=> L-Lysine [extracellular space] + H+ [cytosol]. L-lysine transport out via proton antiport reversible, encoded by WP_005433441.1 or WP_077262640.1 or WP_045399372.1 or WP_077261368.1 or WP_045451948.1 or WP_038889034.1.
- H2O [cytosol] + ATP [cytosol] + L-Lysine [extracellular space] => ADP [cytosol] + Phosphate [cytosol] + L-Lysine [cytosol] + H+ [cytosol]. ATP phosphohydrolase (polar-amino-acid-importing) (EC 3.6.3.21), encoded by WP_009698306.1 or WP_005534023.1.
- Cu2+ [extracellular space] + H2O [cytosol] + ATP [cytosol] => Cu2+ [cytosol] + ADP [cytosol] + Phosphate [cytosol] + H+ [cytosol]. Copper transport via ABC system, encoded by WP_077261454.1 or WP_077261748.1 or WP_077261817.1.
- H2O [cytosol] + ATP [cytosol] + Cu2+ [cytosol] => ADP [cytosol] + Phosphate [cytosol] + Cu2+ [extracellular space] + H+ [cytosol]. Copper-transporting ATPase (EC 3.6.3.-, 3.6.3.4, 3.A.3.-.-), encoded by WP_077261454.1 or WP_077261748.1 or WP_077261817.1.
- L-Methionine [extracellular space] + H2O [cytosol] + ATP [cytosol] => ADP [cytosol] + Phosphate [cytosol] + L-Methionine [cytosol] + H+ [cytosol]. nonpolar-amino-acid-transporting ATPase (EC 3.6.3.22), encoded by WP_045370442.1 or (C1N50_RS12970 [WP_005432672.1] and WP_045370441.1).
- L-Methionine [cytosol] + H+ [extracellular space] <=> L-Methionine [extracellular space] + H+ [cytosol]. L-methionine transport out via proton antiport, encoded by WP_077263256.1.
- Spermidine [extracellular space] + H2O [cytosol] + ATP [cytosol] => ADP [cytosol] + Phosphate [cytosol] + H+ [cytosol] + Spermidine [cytosol]. spermidine transport via ABC system (EC 3.6.3.31), encoded by WP_005389180.1 or WP_038890245.1 or WP_009706099.1 or WP_224727054.1 or WP_038890247.1.
- H+ [extracellular space] + Spermidine [cytosol] <=> H+ [cytosol] + Spermidine [extracellular space]. spermidine transport in via proton antiport, encoded by WP_005430013.1 or C1N50_RS16115 [WP_005429986.1].
- Formate [cytosol] + 3 H+ [cytosol] + Ubiquinone-8 [cytosol] => CO2 [cytosol] + 2 H+ [extracellular space] + Ubiquinol-8 [cytosol]. formate dehydrogenase (quinone-8: 2 protons) (EC 1.2.2.1), encoded by WP_005427650.1.
- Formate [extracellular space] + H+ [extracellular space] <=> Formate [cytosol] + H+ [cytosol]. formate transport in via proton symport, encoded by WP_050918829.1 or WP_038889509.1.
- Oxalate [extracellular space] + Formate [cytosol] <=> Formate [extracellular space] + Oxalate [cytosol]. TRANS-RXN-213.ce, encoded by WP_077263369.1 or C1N50_RS21545 [WP_009704178.1].

Genes: C1N50_RS01100, C1N50_RS20820, WP_005430879.1, WP_038888697.1, C1N50_RS11400, WP_009698306.1, WP_005446708.1, WP_005534023.1, WP_077262751.1, WP_077262635.1, cydA, C1N50_RS13410, WP_077262689.1, C1N50_RS12970, WP_045370441.1, WP_077261748.1, WP_077261817.1, WP_077261916.1, WP_077262702.1, ptsI, WP_077262615.1, WP_077261901.1, WP_077262090.1, WP_077261543.1, btuC, WP_045372949.1, WP_077263120.1, WP_038870415.1, WP_045395785.1, C1N50_RS23530, WP_077262868.1, WP_077262869.1, WP_038889730.1, WP_005426429.1, WP_077262352.1, WP_005428834.1, WP_005428854.1, WP_077261337.1, C1N50_RS06050, WP_050913993.1, C1N50_RS13240, WP_077263328.1, C1N50_RS02175, WP_077261454.1, glpT, WP_005427189.1, sthA, WP_005427135.1, C1N50_RS22490, WP_077261922.1, WP_155771325.1, WP_005533493.1, WP_005533491.1, C1N50_RS16165, C1N50_RS03245, WP_077201980.1, C1N50_RS15600, C1N50_RS15595, C1N50_RS15610, C1N50_RS16170, C1N50_RS15615, WP_005438917.1, WP_005429213.1, trkA, C1N50_RS00090, WP_051119325.1, WP_077262579.1, WP_010647069.1, WP_005432164.1, WP_045373685.1, WP_077261875.1, WP_077261873.1, pstC, WP_005424834.1, WP_005432159.1, WP_005374479.1, WP_077262871.1, WP_050918839.1, pstA, WP_077263071.1, WP_045370442.1, cyoD, WP_077261793.1, cyoA, petA, C1N50_RS14350, cyoC, WP_005532284.1, cydB, znuB, WP_077262851.1, znuC, WP_077262850.1, WP_077261792.1, WP_077263103.1, WP_077263017.1, WP_077262876.1, WP_077261582.1, WP_077262340.1, WP_077262341.1, C1N50_RS11970, WP_005431894.1, WP_077263440.1, WP_005438913.1, WP_045400493.1, WP_005389180.1, WP_038890245.1, WP_009706099.1, WP_224727054.1, WP_038890247.1, WP_009706862.1, WP_077263179.1, WP_077263200.1, WP_045400428.1, C1N50_RS04950, C1N50_RS23925, WP_005427650.1, C1N50_RS14030, WP_077262598.1, WP_005433248.1, oppD, C1N50_RS15690, WP_077263256.1, WP_077262102.1, C1N50_RS07575, malK, WP_231116660.1, C1N50_RS04645, ccmA, ccmD, ccmB, codB, WP_077263324.1, WP_077261791.1, WP_005453407.1, WP_230624531.1, WP_010453544.1, malG, malE, WP_005433890.1, C1N50_RS25130, WP_077263365.1, WP_077262789.1, WP_077262791.1, WP_005429514.1, WP_050918829.1, WP_038889509.1, cysZ, WP_077262144.1, WP_038889866.1, WP_077261860.1, nhaA, WP_077263404.1, WP_077262568.1, WP_077263057.1, WP_077263412.1, C1N50_RS18745, WP_077263360.1, WP_005432224.1, C1N50_RS18740, WP_005430013.1, C1N50_RS16115, C1N50_RS12440, WP_077262244.1, ptsG, WP_077263424.1, WP_005531297.1, WP_038890408.1, crr, C1N50_RS13915, WP_005388569.1, artQ, C1N50_RS19355, WP_038889358.1, treB, WP_038888341.1, rbsC, rbsD, WP_077262959.1, WP_077262574.1, WP_077262386.1, WP_077261622.1, WP_005425998.1, WP_077201558.1, WP_010452572.1, C1N50_RS22445, WP_038889447.1, WP_077262129.1, WP_005426402.1, C1N50_RS06350, WP_005433884.1, C1N50_RS04340, WP_077261854.1, WP_077261519.1, WP_077261463.1, WP_077261933.1, WP_047480444.1, WP_077261934.1, WP_005433441.1, WP_077262640.1, WP_045399372.1, WP_077261368.1, WP_045451948.1, WP_038889034.1, nirD, napA, WP_077263419.1, WP_077263420.1, C1N50_RS17040, WP_038888527.1, C1N50_RS03290, WP_077262561.1, WP_005425281.1, C1N50_RS03305, WP_077262560.1, C1N50_RS03295, WP_038887923.1, WP_009706761.1, WP_077262210.1, WP_077262607.1, clcA, WP_077263369.1, C1N50_RS21545